2020964.0 (lanl/friendlyNets): Porphyrin and chlorophyll metabolism
Organism: Bifidobacterium margollesii
13 reactions and 1 gene.
The model file names no subsystems; reactions are grouped by the subsystem or pathway that their identifiers have in BiGG, VMH, KEGG or MetaCyc, so a group may be only a fragment of its pathway.

1. L-Glutamate:tRNA(Glu) ligase (AMP-forming) (rxn06937_c0), EC 6.1.1.17, 6.1.1.24
   tRNA-Glu + ATP + L-Glutamate => L-Glutamyl-tRNA-Glu + PPi + AMP + H+  (cytosol)
   Genes: WP_101614751.1 or WP_101614751.1

2. 5-aminolevulinate hydro-lyase (adding 5-aminolevulinate and cyclizing; porphobilinogen-forming) (rxn00029_c0), EC 4.2.1.24
   2 5-Aminolevulinate => 2 H2O + H+ + Porphobilinogen  (cytosol)

3. porphobilinogen:(4-[2-carboxyethyl]-3-[carboxymethyl]pyrrol-2-yl)methyltransferase (hydrolysing) (rxn00060_c0), EC 2.5.1.61, 4.3.1.8
   4 Porphobilinogen + H2O => Hydroxymethylbilane + 4 NH3  (cytosol)

4. Hydroxymethylbilane hydro-lyase(cyclizing) (rxn02264_c0), EC 4.2.1.75
   Hydroxymethylbilane => UroporphyrinogenIII + H2O  (cytosol)

5. S-Adenosyl-L-methionine:uroporphyrin-III C-methyltransferase (rxn02287_c0), EC 2.1.1.107
   2 S-Adenosyl-L-methionine + UroporphyrinogenIII => 2 S-Adenosyl-homocysteine + H+ + Precorrin 2  (cytosol)

6. S-Adenosyl-L-methionine:uroporphyrin-III C-methyltransferase (rxn02774_c0), EC 1.3.1.76
   Precorrin 2 + NAD => Sirohydrochlorin + NADH + 2 H+  (cytosol)

7. S-Adenosyl-L-methionine:uroporphyrin-III C-methyltransferase (rxn02056_c0), EC 4.99.1.4
   Sirohydrochlorin + Fe2+ => 2 H+ + Siroheme  (cytosol)

8. ATP:cobinamide Cobeta-adenosyltransferase (rxn05029_c0), EC 2.5.1.17
   ATP + H+ + Cobinamide => Triphosphate + Adenosyl cobinamide  (cytosol)

9. Adenosyl cobinamide kinase (rxn03536_c0), EC 2.7.1.156
   Adenosyl cobinamide + ATP => Adenosyl cobinamide phosphate + ADP + H+  (cytosol)

10. Adenosyl cobinamide phosphate guanyltransferase (rxn03537_c0), EC 2.7.7.62
   GTP + Adenosyl cobinamide phosphate => Adenosylcobinamide-GDP + PPi + H+  (cytosol)

11. Adenosylcobalamin 5'-phosphate synthase (rxn03538_c0), EC 2.7.8.26
   alpha-Ribazole + Adenosylcobinamide-GDP => H+ + GMP + Calomide  (cytosol)

12. Nicotinate-nucleotide:dimethylbenzimidazole phospho-D-ribosyltransferase (rxn02897_c0), EC 2.4.2.21
   Nicotinate ribonucleotide + Dimethylbenzimidazole => H+ + Niacin + alpha-Ribazole 5'-phosphate  (cytosol)

13. alpha-ribazole 5-phosphate phosphatase (rxn03150_c0), EC 3.1.3.73
   alpha-Ribazole 5'-phosphate + H2O => alpha-Ribazole + Phosphate  (cytosol)